Pathway: Base excision repair - Helicobacter cinaedi CCUG 18818 = ATCC BAA-847
KEGG pathway hcb03410
Organism: Helicobacter cinaedi CCUG 18818 = ATCC BAA-847 (Prokaryotes > Bacteria > Campylobacterota > Helicobacter)
Derived from the reference map by orthology, which does not show that the pathway is active here.
Class: Genetic Information Processing > Replication and repair

[Genes]
  nth (HCBAA847_1807): endonuclease III [K10773; EC 3.2.2.-, 4.2.99.18]
  ung (HCBAA847_2246): uracil-DNA glycosylase [K03648; EC 3.2.2.27]
  HCBAA847_2253: A/G-specific adenine glycosylase [K03575; EC 3.2.2.31]
  HCBAA847_0191: hypothetical protein [K21929; EC 3.2.2.27]
  lexA (HCBAA847_0192): exodeoxyribonuclease [K01142; EC 3.1.11.2]
  recJ (HCBAA847_0453): single-strand DNA-specific exonuclease [K07462; EC 3.1.-.-]
  ligA (HCBAA847_0990): NAD-dependent DNA ligase [K01972; EC 6.5.1.2]
